Organism: Saccharomyces cerevisiae
Category: Metabolic

Summary:
The biosynthesis of cardiolipin (CL) begins in the endoplasmic reticulum. Glycerone phosphate interacts with an NADPH resulting in the release of NADP and glycerol 3-phosphate. Glycerol 3-phosphate reacts with glycerol-3-phosphate O-acyltransferase resulting in the release of 1-acyl-sn-glycerol 3-phosphate (lysophosphatidic acid or LysoPA). The resulting compound reacts with an acyl-CoA via lysophosphatidate acyltransferase, resulting in the release of a phosphatidic acid (PA or 1,2-diacyl-sn-glycerol 3-phosphate). Phosphatidic acid is transported to the mitochondrial outer membrane. Once in, it gets transported into the mitochondrial inner membrane. The phosphatidic acid reacts with cytidine triphosphate through a phosphatidate cytidyltransferase resulting in the release of a CDP-diacylglycerol (CDP-DG). The resulting compound reacts with a glycerol 3-phosphate through a CDP-diacylglycerol-glycerol-3-phosphate 3-phosphatidyltransferase resulting in the release of cytidine monophosphate and phosphatidylglycerophosphate (PGP). PGP reacts with phosphatidylglycerophosphatase GEP4 resulting in the release of phosphatidylglycerol (PG). PG reacts with a CDP-DG through a cardiolipin synthase resulting in the release of CL and cytidine monophosphate. Cardiolipin remodelling begins with the removal of an acyl chain to form 1-monolysocardiolipin (1-MLCL) via the lipase Cld1p. This is followed by the enzyme Taz1p transferring an acyl chain from a phospholipid (e.g. phosphatidylcholine) to reform cardiolipin.

Steps:
1. Hydrogen Ion + Glycerone phosphate + NADPH => NADP + Glycerol 3-phosphate
2. (2E)-Hexadecenoyl-CoA + Glycerol 3-phosphate => Coenzyme A + 1-palmitoylglycerol 3-phosphate; enzyme: Glycerol-3-phosphate O-acyltransferase (GPT2, SCT1)
3. Palmityl-CoA + 1-palmitoylglycerol 3-phosphate => Coenzyme A + PA(14:1(9Z)/15:0); enzyme: oleoyl-CoA: lysophosphatidate acyltransferase (LOA1, ALE1, TGL4, SLC1, TGL5)
4. Transport: PA(14:1(9Z)/15:0) [Endoplasmic Reticulum] => PA(14:1(9Z)/15:0) [Mitochondrial Outer Membrane]; transporter: ERMES COMPLEX (MMM1, MDM12, MDM10, MDM34)
5. Transport: PA(14:1(9Z)/15:0) [Mitochondrial Outer Membrane] => PA(14:1(9Z)/15:0) [Inner Membrane]; transporter: Ups1/Mdm35p heterodimer (UPS1, MDM35)
6. Cytidine triphosphate + Hydrogen Ion + PA(14:1(9Z)/15:0) => CDP-DG(14:1(9Z)/15:0) + Pyrophosphate; enzyme: Phosphatidate cytidylyltransferase (CDS1, TAM41); EC 2.7.7.41
7. CDP-DG(14:1(9Z)/15:0) + Glycerol 3-phosphate => Cytidine monophosphate + PGP(16:0/16:0) + Hydrogen Ion; enzyme: CDP-diacylglycerol--glycerol-3-phosphate 3-phosphatidyltransferase (PGS1); EC 2.7.8.5
8. Water + PGP(16:0/16:0) => PG(16:0/16:0) + Phosphate; enzyme: Phosphatidylglycerophosphatase GEP4, mitochondrial (GEP4); EC 3.1.3.27
9. PG(16:0/16:0) + CDP-DG(18:0/23:1(11Z)) => Cytidine monophosphate + Hydrogen Ion + CL(14:1(9Z)/15:0/18:0/23:1(11Z)); enzyme: Cardiolipin synthase (CMP-forming) (CRD1); EC 2.7.8.41
10. CL(14:1(9Z)/15:0/18:0/23:1(11Z)) => CL(14:1(9Z)/15:0/18:0/23:1(11Z)) (the change is not specified)
11. CL(14:1(9Z)/15:0/18:0/23:1(11Z)) => 1-MLCL(0:0/16:0/16:0/16:0); enzyme: lipase Cldp1 (CENPK1137D_3078)
12. 1-MLCL(0:0/16:0/16:0/16:0) => 2-MLCL(16:0/16:0/16:0/0:0)
13. 2-MLCL(16:0/16:0/16:0/0:0) => 2-MLCL(16:0/16:0/16:0/0:0) (the change is not specified)
14. 2-MLCL(16:0/16:0/16:0/0:0) => CL(14:1(9Z)/15:0/18:0/23:1(11Z)); enzyme: transacylase Taz1p (CENPK1137D_1833)

Proteins:
Glycerol-3-phosphate O-acyltransferase 2 (GPT2, P36148); Glycerol-3-phosphate O-acyltransferase 1 (SCT1, P32784); acyl-CoA:lyso-phospholipid acyltransferase (ALE1, Q08548); Probable 1-acyl-sn-glycerol-3-phosphate acyltransferase (SLC1, P33333); Lipase 4 (TGL4, P36165); Lysophosphatidic acid:oleoyl-CoA acyltransferase 1 (LOA1, Q06508); Lipase 5 (TGL5, Q12043); CDP-diacylglycerol--glycerol-3-phosphate 3-phosphatidyltransferase (PGS1, P25578); Phosphatidate cytidylyltransferase, mitochondrial (TAM41, P53230); Phosphatidylglycerophosphatase GEP4, mitochondrial (GEP4, P38812); Protein UPS1, mitochondrial (UPS1, Q05776); Mitochondrial distribution and morphology protein 34 (MDM34, P53083); Phosphatidate cytidylyltransferase (CDS1, P38221); Mitochondrial distribution and morphology protein 35 (MDM35, O60200); Maintenance of mitochondrial morphology protein 1 (MMM1, P41800); Mitochondrial distribution and morphology protein 10 (MDM10, P18409); Mitochondrial distribution and morphology protein 12 (MDM12, Q92328); Cardiolipin synthase (CMP-forming) (CRD1, Q07560); lipase Cldp1 (CENPK1137D_3078, N1P9W4); transacylase Taz1p (CENPK1137D_1833, N1NWI7)

Metabolites:
(2E)-Hexadecenoyl-CoA; 1-MLCL(0:0/16:0/16:0/16:0); 1-palmitoylglycerol 3-phosphate; 2-MLCL(16:0/16:0/16:0/0:0); CDP-DG(14:1(9Z)/15:0); CDP-DG(18:0/23:1(11Z)); CL(14:1(9Z)/15:0/18:0/23:1(11Z)); Coenzyme A; Cytidine monophosphate; Cytidine triphosphate; Glycerol 3-phosphate; Glycerone phosphate; Hydrogen Ion; NADP; NADPH; PA(14:1(9Z)/15:0); PG(16:0/16:0); PGP(16:0/16:0); Palmityl-CoA; Phosphate; Pyrophosphate; Water

Pathway: Cardiolipin Biosynthesis CL(14:1(9Z)/15:0/18:0/23:1(11Z)) (SMP0009934, PW010792)